iEco1345_Sakai (cslavenc/allofbiologyateth): Methionine Metabolism
Organism: an organism or community that the file does not name
12 reactions and 13 genes.

reaction | equation | compartment | EC | gene rule | PMID
r_AHCYSNS: S-adenosylhomocysteine nucleosidase | S-Adenosyl-L-homocysteine + H2O => Adenine + S-Ribosyl-L-homocysteine | cytosol | 3.2.2.9 | ECs3600 | -
r_RHCCE: S-ribosylhomocysteine cleavage enzyme | S-Ribosyl-L-homocysteine => 4,5-dihydroxy-2,3-pentanedione + L-Homocysteine | cytosol | - | ECs3549 | -
r_DHPTDCS: 4,5-dihydroxy-2,3-pentanedione cyclization (spontaneous) | 4,5-dihydroxy-2,3-pentanedione => 4-hydroxy-5-methyl-3(2H)-furanone + H2O | cytosol | - | none (spontaneous) | -
r_METS: methionine synthase | 5-Methyltetrahydrofolate + L-Homocysteine => H+ + 5,6,7,8-Tetrahydrofolate + L-Methionine | cytosol | 2.1.1.13 | (ECs4937) or (ECs4759) | -
r_METAT: methionine adenosyltransferase | H2O + ATP + L-Methionine => Phosphate + Diphosphate + S-Adenosyl-L-methionine | cytosol | 2.5.1.6 | ECs3818 | -
r_METOX1S: methionine oxidation (spontaneous) | Hydrogen peroxide + L-Methionine => H2O + L-Methionine Sulfoxide | cytosol | - | none (spontaneous) | -
r_METSOXR1: L-methionine-S-oxide reductase | Reduced thioredoxin + L-Methionine Sulfoxide => L-Methionine + H2O + Oxidized thioredoxin | cytosol | 1.8.4.5 | (ECs3448 and ECs5197) or (ECs4714 and ECs5197) | -
r_METOX2S: methionine oxidation 2 (spontaneous) | Hydrogen peroxide + L-Methionine => L-methionine-R-sulfoxide + H2O | cytosol | - | none (spontaneous) | -
r_METSOXR2: L-methionine-R-sulfoxide reductase | Reduced thioredoxin + L-methionine-R-sulfoxide => L-Methionine + H2O + Oxidized thioredoxin | cytosol | - | (ECs2487 and ECs3448) or (ECs2487 and ECs4714) | -
r_HSST: homoserine O-succinyltransferase | Succinyl-CoA + L-Homoserine => O-Succinyl-L-homoserine + CoA | cytosol | 2.3.1.46 | ECs4931 | -
r_SHSL1: O-succinylhomoserine lyase (L-cysteine) | L-Cysteine + O-Succinyl-L-homoserine => Succinate + L-Cystathionine + H+ | cytosol | 4.2.99.9 | ECs4868 | -
r_CYSTL: cystathionine b-lyase | L-Cystathionine + H2O => Ammonium + Pyruvate + L-Homocysteine | cytosol | 4.4.1.8 | (ECs2330) or (ECs3892) | -

Genes: ECs3600, ECs2330, ECs3892, ECs4931, ECs3818, ECs4937, ECs4759, ECs3448, ECs5197, ECs4714, ECs2487, ECs3549, ECs4868